Cardiolipin Biosynthesis CL(18:0/18:2(9Z,12Z)/20:5(5Z,8Z,11Z,14Z,17Z)/18:0) (SMP0650183)

Organism: Rattus norvegicus
Category: Metabolite Pathway / Metabolic

Description
Cardiolipin (CL) is an important component of the inner mitochondrial membrane where it constitutes about 20% of the total lipid composition. It is essential for the optimal function of numerous enzymes that are involved in mitochondrial energy metabolism (Wikipedia). Cardiolipin biosynthesis occurs mainly in the mitochondria, but there also exists an alternative synthesis route for CDP-diacylglycerol that takes place in the endoplasmic reticulum. This second route may supplement this pathway. All membrane-localized enzymes are coloured dark green in the image. First, dihydroxyacetone phosphate (or glycerone phosphate) from glycolysis is used by the cytosolic enzyme glycerol-3-phosphate dehydrogenase [NAD(+)] to synthesize sn-glycerol 3-phosphate. Second, the mitochondrial outer membrane enzyme glycerol-3-phosphate acyltransferase esterifies an acyl-group to the sn-1 position of sn-glycerol 3-phosphate to form 1-acyl-sn-glycerol 3-phosphate (lysophosphatidic acid or LPA). Third, the enzyme 1-acyl-sn-glycerol-3-phosphate acyltransferase converts LPA into phosphatidic acid (PA or 1,2-diacyl-sn-glycerol 3-phosphate) by esterifying an acyl-group to the sn-2 position of the glycerol backbone. PA is then transferred to the inner mitochondrial membrane to continue cardiolipin synthesis. Fourth, magnesium-dependent phosphatidate cytidylyltransferase catalyzes the conversion of PA into CDP-diacylglycerol. Fifth, CDP-diacylglycerol--glycerol-3-phosphate 3-phosphatidyltransferase synthesizes phosphatidylglycerophosphate (PGP). Sixth, phosphatidylglycerophosphatase and protein-tyrosine phosphatase dephosphorylates PGP to form phosphatidylglycerol (PG). Last, cardiolipin synthase catalyzes the synthesis of cardiolipin by transferring a phosphatidyl group from a second CDP-diacylglycerol to PG. It requires a divalent metal cation cofactor.